AGORA2 Stenotrophomonas maltophilia D457: Nucleotide salvage pathway
Organism: Stenotrophomonas maltophilia D457
4 reactions and 3 genes.

1. Adenine Phosphoribosyltransferase (ADPT), EC 2.4.2.7, 2.4.2.8
   Adenine + 5-Phospho-alpha-D-ribose 1-diphosphate => AMP + Diphosphate  (cytosol)
   Genes: g.25005.CDS.1112

2. Guanine Phosphoribosyltransferase (GUAPRT), EC 2.4.2.22, 2.4.2.7, 2.4.2.8
   Guanine + 5-Phospho-alpha-D-ribose 1-diphosphate => GMP + Diphosphate  (cytosol)
   Genes: g.25005.CDS.3130

3. Hypoxanthine Phosphoribosyltransferase (Hypoxanthine) (HXPRT), EC 2.4.2.8
   Hypoxanthine + 5-Phospho-alpha-D-ribose 1-diphosphate => IMP + Diphosphate  (cytosol)
   Genes: g.25005.CDS.3130

4. uracil phosphoribosyltransferase (UPPRT), EC 2.4.2.9
   5-Phospho-alpha-D-ribose 1-diphosphate + uracil => Diphosphate + UMP  (cytosol)
   Genes: g.25005.CDS.1099 and unknown gene

Genes: g.25005.CDS.1112, g.25005.CDS.3130, g.25005.CDS.1099